One subsystem of SRR9222232.asm1 (Gibbons-Lab/2021_microbiome_course_data), a genome-scale metabolic model of an organism or community that the file does not name: 4 reactions and 6 genes.
The model file names no subsystems; reactions are grouped by the subsystem or pathway that their identifiers have in BiGG, VMH, KEGG or MetaCyc, so a group may be only a fragment of its pathway.

1. Fatty acid biosynthesis (n-C14:1)
   Dodecanoyl-ACP (n-C12:0ACP) + 2 H+ + Malonyl-[acyl-carrier protein] + NADPH → Acyl carrier protein + CO2 + H2O + NADP+ + Cis-tetradec-7-enoyl-[acyl-carrier protein] (n-C14:1)  (cytosol)
   Genes: (k79_111_224 and k79_111_225 and k79_111_227 and k79_111_228) or (k79_111_224 and k79_111_225 and k79_111_226 and k79_111_227 and k79_111_228)

2. B-ketoacyl synthetase (octadecanoate), EC 2.3.1.41
   Acetyl-CoA + 23 H+ + 8 Malonyl CoA + 16 NADPH → 8 CO2 + 9 CoA + 7 H2O + 16 NADP+ + Octadecanoate (n-C18:0)  (cytosol)
   Genes: (k79_111_223 and k79_111_225 and k79_111_226 and k79_111_227) or (k79_111_223 and k79_111_225 and k79_111_226 and k79_111_227 and k79_111_228)

3. B-ketoacyl synthetase (n-C18:1)
   Acetyl-CoA + 22 H+ + 8 Malonyl CoA + 15 NADPH → 8 CO2 + 9 CoA + 7 H2O + 15 NADP+ + Octadecenoate (n-C18:1)  (cytosol)
   Genes: (k79_111_223 and k79_111_225 and k79_111_226 and k79_111_227) or (k79_111_223 and k79_111_225 and k79_111_226 and k79_111_227 and k79_111_228)

4. B-ketoacyl synthetase (n-C16:1)
   Acetyl-CoA + 19 H+ + 7 Malonyl CoA + 13 NADPH → 7 CO2 + 8 CoA + 6 H2O + Hexadecenoate (n-C16:1) + 13 NADP+  (cytosol)
   Genes: (k79_111_223 and k79_111_225 and k79_111_226 and k79_111_227) or (k79_111_223 and k79_111_225 and k79_111_226 and k79_111_227 and k79_111_228)

Subsystem: Fatty acid synthesis